C_reinhardtii_iCre1355_auto (ankueken/network_reduction_by_balanced_complexes): Amino sugar and nucleotide sugar metabolism
Organism: Chlamydomonas reinhardtii
14 reactions and 11 genes.

1. UDP-D-galactose:NAD+ 6-oxidoreductase, EC 1.1.1.-
   H2O + 2 NAD+ + UDP-galactose -> 3 H+ + 2 NADH + UDP-D-galacturonate  (cytosol)
   Genes: Cre14.g630400.t1.2

2. N-Acetyl-D-glucosamine 1-phosphate 1,6-phosphomutase, EC 5.4.2.3
   N-Acetyl-D-glucosamine 6-phosphate -> N-Acetyl-D-glucosamine 1-phosphate  (cytosol)
   Genes: Cre08.g379700.t1.2

3. UTP:N-acetyl-alpha-D-glucosamine-1-phosphate uridylyltransferase, EC 2.7.7.23
   N-Acetyl-D-glucosamine 1-phosphate + H+ + UTP -> Diphosphate + UDP-N-acetyl-D-glucosamine  (cytosol)
   Genes: Cre07.g345300.t1.1 or Cre16.g696000.t1.2 or Cre14.g621751.t1.1

4. UTP:N-acetyl-alpha-D-glucosamine-1-phosphate uridylyltransferase, EC 2.7.7.23
   Diphosphate + UDP-N-acetyl-D-glucosamine -> N-Acetyl-D-glucosamine 1-phosphate + H+ + UTP  (cytosol)
   Genes: Cre07.g345300.t1.1 or Cre16.g696000.t1.2 or Cre14.g621751.t1.1

5. N-Acetyl-D-glucosamine 1-phosphate 1,6-phosphomutase, EC 5.4.2.3
   N-Acetyl-D-glucosamine 1-phosphate -> N-Acetyl-D-glucosamine 6-phosphate  (cytosol)
   Genes: Cre08.g379700.t1.2

6. D-glucosamine-6-phosphate aminohydrolase (ketol isomerizing), EC 3.5.99.6
   D-Glucosamine 6-phosphate + H2O -> beta-D-Fructose 6-phosphate + Ammonium  (cytosol)
   Genes: Cre01.g034400.t1.1 or Cre08.g370650.t1.2

7. L-glutamine:D-fructose-6-phosphate isomerase (deaminating), EC 2.6.1.16
   beta-D-Fructose 6-phosphate + L-Glutamine -> D-Glucosamine 6-phosphate + L-Glutamate  (cytosol)
   Genes: Cre08.g375500.t1.2

8. acetyl-CoA:D-glucosamine-6-phosphate N-acetyltransferase
   Acetyl-CoA + D-Glucosamine 6-phosphate -> N-Acetyl-D-glucosamine 6-phosphate + CoA + H+  (cytosol)
   Genes: Cre12.g560200.t1.2

9. D-glucosamine-6-phosphate aminohydrolase (ketol isomerizing), EC 3.5.99.6
   beta-D-Fructose 6-phosphate + Ammonium -> D-Glucosamine 6-phosphate + H2O  (cytosol)
   Genes: Cre01.g034400.t1.1 or Cre08.g370650.t1.2

10. UDP-L-arabinose 4-epimerase, EC 5.1.3.5
   UDP-D-xylose -> UDP-L-arabinose  (cytosol)
   Genes: Cre09.g401022.t1.2

11. UDP-L-arabinose degradation
   H2O + UDP-L-arabinose -> L-Arabinose + H+ + UDP  (cytosol)

12. ATP:L-arabinose 1-phosphotransferase, EC 2.7.1.46
   L-Arabinose + ATP -> ADP + beta-L-Arabinose 1-phosphate + H+  (cytosol)
   Genes: Cre03.g185300.t1.2

13. UTP:UTP-monosaccharide-1-phosphate uridylyltransferase, EC 2.7.7.37
   beta-L-Arabinose 1-phosphate + H+ + UDP -> Phosphate + UDP-L-arabinose  (cytosol)
   Genes: Cre07.g345300.t1.1 or Cre16.g696000.t1.2 or Cre14.g621751.t1.1

14. UDP-L-arabinose 4-epimerase, EC 5.1.3.5
   UDP-L-arabinose -> UDP-D-xylose  (cytosol)
   Genes: Cre09.g401022.t1.2